Calvin-Benson-Bassham cycle in an organism or community that the file does not name
Subsystem of 2_Group2_ENRICHMENT (AuReMe/MeneVal), a genome-scale metabolic model of an organism or community that the file does not name. It holds 8 reactions and 17 genes.
The model file names no subsystems; reactions are grouped by the subsystem or pathway that their identifiers have in BiGG, VMH, KEGG or MetaCyc, so a group may be only a fragment of its pathway.

1. Glyceraldehyde 3-phosphate dehydrogenase A
   NADPH + 3-phospho-D-glyceroyl phosphate + H+ -> D-glyceraldehyde 3-phosphate + NADP+ + phosphate  (cytosol)
   Genes: (c2184) or (c1843)

2. Transketolase 1
   D-sedoheptulose 7-phosphate + D-glyceraldehyde 3-phosphate <-> D-xylulose 5-phosphate + D-ribose 5-phosphate  (cytosol)
   Genes: (c2990) or (c4759) or (c3520) or (c2990 and c4759)

3. Ribose 5-phosphate isomerase A
   D-ribose 5-phosphate <-> D-ribulose 5-phosphate  (cytosol)
   Genes: (c3495) or (c5096)

4. Probable phosphoribulokinase
   ATP + D-ribulose 5-phosphate <-> ADP + H+ + D-ribulose-1,5-bisphosphate  (cytosol)
   Genes: c4130

5. Ribulose-phosphate 3-epimerase
   D-ribulose 5-phosphate <-> D-xylulose 5-phosphate  (cytosol)
   Genes: (c4156) or (c5091)

6. Transketolase 1
   D-erythrose 4-phosphate + D-xylulose 5-phosphate <-> D-glyceraldehyde 3-phosphate + β-D-fructofuranose 6-phosphate  (cytosol)
   Genes: (c2990 and c4759) or (c3520) or (c2990) or (c4759)

7. Fructose-1,6-bisphosphatase
   H2O + β-D-fructose 1,6-bisphosphate -> β-D-fructofuranose 6-phosphate + phosphate  (cytosol)
   Genes: (c5329) or (c4877) or (c0843)

8. Fructose-bisphosphate aldolase class II
   D-sedoheptulose 1,7-bisphosphate <-> D-erythrose 4-phosphate + glycerone phosphate  (cytosol)
   Genes: (c3503) or (c2623) or (c4483) or (c4284)